529507.6 (emmamglass/ProbioticsAndWomensHealth): Aminobenzoate degradation
Organism: Proteus mirabilis HI4320
5 reactions and 7 genes.
The model file names no subsystems; reactions are grouped by the subsystem or pathway that their identifiers have in BiGG, VMH, KEGG or MetaCyc, so a group may be only a fragment of its pathway.
Identifiers like pmr:PMI0793 are KEGG genes, often of other species, which seem to stand in for this genome's matching genes.

1. Benzoyl phosphate phosphohydrolase, EC 3.6.1.7
   Benzoyl phosphate + H2O => Benzoate + Phosphate + H+  (cytosol)
   Genes: pmr:PMI0793 or pecq:AD017_30410

2. Nitrile aminohydrolase, EC 3.5.5.1
   Cyanobenzene + 2 H2O <=> NH3 + Benzoate  (cytosol)
   Genes: pat:Patl_0189

3. vanillin:NAD oxidoreductase, EC 1.2.1.67
   Vanillin + H2O + NAD <=> Vanillate + NADH + 2 H+  (cytosol)
   Genes: pstg:E8M01_18255 or phr:C6569_00880

4. Acylamide aminohydrolase, EC 3.5.1.4
   Benzamide + H2O => NH3 + Benzoate  (cytosol)
   Genes: lagg:B0E33_10030

5. 4-Hydroxybenzoate Carboxy-Lyase (Phenol-Forming), EC 4.1.1.61
   4-Hydroxybenzoate + H+ => Phenol + CO2  (cytosol)
   Genes: pmr:PMI1782